AGORA2 Acinetobacter radioresistens NIPH 2130: Urea cycle
Organism: Acinetobacter radioresistens NIPH 2130
6 reactions and 8 genes.

1. N-acetylglutamate synthase, EC 2.3.1.1
   Acetyl-CoA + L-glutamate => N-acetyl-L-glutamate(2-) + CoA + H+  (cytosol)
   Genes: 1217674.3.1556_1.peg or 1217674.3.2059_19_1.peg or 1217674.3.2059_19_1.peg

2. Acetylornithine deacetylase, reversible, EC 3.5.1.14, 3.5.1.16
   N(2)-acetyl-L-ornithine + H2O <=> Acetate + Ornithine  (cytosol)
   Genes: 1217674.3.2395_10.peg or 1217674.3.2652_14.peg or 1217674.3.552_8.peg

3. ornithine carbamoyltransferase, EC 2.1.3.3
   Carbamoyl phosphate + Ornithine <=> L-citrulline + H+ + phosphate  (cytosol)
   Genes: 1217674.3.323_21.peg

4. Ornithine Decarboxylase, EC 4.1.1.17
   H+ + Ornithine => CO2 + Putrescine  (cytosol)
   Genes: g.31202.CDS.2782

5. N-acetyl-g-glutamyl-phosphate reductase, EC 1.2.1.38
   2-acetamido-5-oxopentanoate + NADP+ + phosphate <=> N-acetyl-L-gamma-glutamyl phosphate(3-) + H+ + NADPH  (cytosol)
   Genes: 1217674.3.2238.peg

6. L-Glutamate 5-Semialdehyde Dehydratase (Spontaneous)
   L-Glutamate 5-semialdehyde => 1-Pyrroline-5-carboxylate + H2O + H+  (cytosol)